# Fatty acid metabolism - Limosilactobacillus panis
KEGG pathway lpas01212
Organism: Limosilactobacillus panis (Prokaryotes > Bacteria > Bacilli > Limosilactobacillus)
Derived from the reference map by orthology, which does not show that the pathway is active here.
Class: Pathway map

[Fatty acid biosynthesis, elongation (module M00083, complete in this genome)]
1) Acetyl-[acyl-carrier protein] + Malonyl-[acyl-carrier protein] => Acetoacetyl-[acp]. Acetyl-[acyl-carrier protein] + Malonyl-[acyl-carrier protein] <=> Acetoacetyl-[acp] + CO2 + Acyl-carrier protein (R04355, EC 2.3.1.179). Catalysed by 3-oxoacyl-[acyl-carrier-protein] synthase II: fabF (KZE55_05650).
2) Acetoacetyl-[acp] => (3R)-3-Hydroxybutanoyl-[acyl-carrier protein]. (3R)-3-Hydroxybutanoyl-[acyl-carrier protein] + NADP+ <=> Acetoacetyl-[acp] + NADPH + H+ (R04533, EC 1.1.1.100). Catalysed by 3-oxoacyl-[acyl-carrier protein] reductase: fabG (KZE55_05655).
3) (3R)-3-Hydroxybutanoyl-[acyl-carrier protein] => But-2-enoyl-[acyl-carrier protein]. (3R)-3-Hydroxybutanoyl-[acyl-carrier protein] <=> But-2-enoyl-[acyl-carrier protein] + H2O (R04428, EC 4.2.1.59). Catalysed by 3-hydroxyacyl-[acyl-carrier-protein] dehydratase: fabZ (KZE55_05640), fabZ (KZE55_05680).
4) But-2-enoyl-[acyl-carrier protein] => Butyryl-[acp]. Butyryl-[acp] + NAD+ <=> But-2-enoyl-[acyl-carrier protein] + NADH + H+ (R04429, EC 1.3.1.9). Catalysed by enoyl-[acyl-carrier protein] reductase I: fabI (KZE55_05620). Alternatively: Butyryl-[acp] + NADP+ <=> But-2-enoyl-[acyl-carrier protein] + NADPH + H+ (R04430, EC 1.3.1.10). Catalysed by enoyl-[acyl-carrier protein] reductase I: fabI.
5) Butyryl-[acp] + Malonyl-[acyl-carrier protein] => 3-Oxohexanoyl-[acp]. Butyryl-[acp] + Malonyl-[acyl-carrier protein] <=> 3-Oxohexanoyl-[acp] + CO2 + Acyl-carrier protein (R04952, EC 2.3.1.179). Catalysed by 3-oxoacyl-[acyl-carrier-protein] synthase II: fabF.
6) 3-Oxohexanoyl-[acp] => (3R)-3-Hydroxyhexanoyl-[acyl-carrier protein]. (3R)-3-Hydroxyhexanoyl-[acyl-carrier protein] + NADP+ <=> 3-Oxohexanoyl-[acp] + NADPH + H+ (R04953, EC 1.1.1.100). Catalysed by 3-oxoacyl-[acyl-carrier protein] reductase: fabG.
7) (3R)-3-Hydroxyhexanoyl-[acyl-carrier protein] => trans-Hex-2-enoyl-[acp]. (3R)-3-Hydroxyhexanoyl-[acyl-carrier protein] <=> trans-Hex-2-enoyl-[acp] + H2O (R04954, EC 4.2.1.59). Catalysed by 3-hydroxyacyl-[acyl-carrier-protein] dehydratase: fabZ.
8) trans-Hex-2-enoyl-[acp] => Hexanoyl-[acp]. Hexanoyl-[acp] + NAD+ <=> trans-Hex-2-enoyl-[acp] + NADH + H+ (R04955, EC 1.3.1.9). Catalysed by enoyl-[acyl-carrier protein] reductase I: fabI. Alternatively: Hexanoyl-[acp] + NADP+ <=> trans-Hex-2-enoyl-[acp] + NADPH + H+ (R04956, EC 1.3.1.10). Catalysed by enoyl-[acyl-carrier protein] reductase I: fabI.
9) Hexanoyl-[acp] + Malonyl-[acyl-carrier protein] => 3-Oxooctanoyl-[acp]. Hexanoyl-[acp] + Malonyl-[acyl-carrier protein] <=> 3-Oxooctanoyl-[acp] + CO2 + Acyl-carrier protein (R04957, EC 2.3.1.179). Catalysed by 3-oxoacyl-[acyl-carrier-protein] synthase II: fabF.
10) 3-Oxooctanoyl-[acp] => (3R)-3-Hydroxyoctanoyl-[acyl-carrier protein]. (3R)-3-Hydroxyoctanoyl-[acyl-carrier protein] + NADP+ <=> 3-Oxooctanoyl-[acp] + NADPH + H+ (R04536, EC 1.1.1.100). Catalysed by 3-oxoacyl-[acyl-carrier protein] reductase: fabG.
11) (3R)-3-Hydroxyoctanoyl-[acyl-carrier protein] => trans-Oct-2-enoyl-[acp]. (3R)-3-Hydroxyoctanoyl-[acyl-carrier protein] <=> trans-Oct-2-enoyl-[acp] + H2O (R04537, EC 4.2.1.59). Catalysed by 3-hydroxyacyl-[acyl-carrier-protein] dehydratase: fabZ.
12) trans-Oct-2-enoyl-[acp] => Octanoyl-[acp]. Octanoyl-[acp] + NAD+ <=> trans-Oct-2-enoyl-[acp] + NADH + H+ (R04958, EC 1.3.1.9). Catalysed by enoyl-[acyl-carrier protein] reductase I: fabI. Alternatively: Octanoyl-[acp] + NADP+ <=> trans-Oct-2-enoyl-[acp] + NADPH + H+ (R04959, EC 1.3.1.10). Catalysed by enoyl-[acyl-carrier protein] reductase I: fabI.
13) Octanoyl-[acp] + Malonyl-[acyl-carrier protein] => 3-Oxodecanoyl-[acp]. Octanoyl-[acp] + Malonyl-[acyl-carrier protein] <=> 3-Oxodecanoyl-[acp] + CO2 + Acyl-carrier protein (R04960, EC 2.3.1.179). Catalysed by 3-oxoacyl-[acyl-carrier-protein] synthase II: fabF.
14) 3-Oxodecanoyl-[acp] => (3R)-3-Hydroxydecanoyl-[acyl-carrier protein]. (3R)-3-Hydroxydecanoyl-[acyl-carrier protein] + NADP+ <=> 3-Oxodecanoyl-[acp] + NADPH (R04534, EC 1.1.1.100). Catalysed by 3-oxoacyl-[acyl-carrier protein] reductase: fabG.
15) (3R)-3-Hydroxydecanoyl-[acyl-carrier protein] => trans-Dec-2-enoyl-[acp]. (3R)-3-Hydroxydecanoyl-[acyl-carrier protein] <=> trans-Dec-2-enoyl-[acp] + H2O (R04535, EC 4.2.1.59). Catalysed by 3-hydroxyacyl-[acyl-carrier-protein] dehydratase: fabZ.
16) trans-Dec-2-enoyl-[acp] => Decanoyl-[acp]. Decanoyl-[acp] + NAD+ <=> trans-Dec-2-enoyl-[acp] + NADH + H+ (R04961, EC 1.3.1.9). Catalysed by enoyl-[acyl-carrier protein] reductase I: fabI. Alternatively: Decanoyl-[acp] + NADP+ <=> trans-Dec-2-enoyl-[acp] + NADPH + H+ (R04962, EC 1.3.1.10). Catalysed by enoyl-[acyl-carrier protein] reductase I: fabI.
17) Decanoyl-[acp] + Malonyl-[acyl-carrier protein] => 3-Oxododecanoyl-[acp]. Decanoyl-[acp] + Malonyl-[acyl-carrier protein] <=> 3-Oxododecanoyl-[acp] + CO2 + Acyl-carrier protein (R04963, EC 2.3.1.179). Catalysed by 3-oxoacyl-[acyl-carrier-protein] synthase II: fabF.
18) 3-Oxododecanoyl-[acp] => (3R)-3-Hydroxydodecanoyl-[acyl-carrier protein]. (3R)-3-Hydroxydodecanoyl-[acyl-carrier protein] + NADP+ <=> 3-Oxododecanoyl-[acp] + NADPH + H+ (R04964, EC 1.1.1.100). Catalysed by 3-oxoacyl-[acyl-carrier protein] reductase: fabG.
19) (3R)-3-Hydroxydodecanoyl-[acyl-carrier protein] => trans-Dodec-2-enoyl-[acp]. (3R)-3-Hydroxydodecanoyl-[acyl-carrier protein] <=> trans-Dodec-2-enoyl-[acp] + H2O (R04965, EC 4.2.1.59). Catalysed by 3-hydroxyacyl-[acyl-carrier-protein] dehydratase: fabZ.
20) trans-Dodec-2-enoyl-[acp] => Dodecanoyl-[acyl-carrier protein]. Dodecanoyl-[acyl-carrier protein] + NAD+ <=> trans-Dodec-2-enoyl-[acp] + NADH + H+ (R04724, EC 1.3.1.9). Catalysed by enoyl-[acyl-carrier protein] reductase I: fabI. Alternatively: Dodecanoyl-[acyl-carrier protein] + NADP+ <=> trans-Dodec-2-enoyl-[acp] + NADPH + H+ (R04725, EC 1.3.1.10). Catalysed by enoyl-[acyl-carrier protein] reductase I: fabI.
21) Dodecanoyl-[acyl-carrier protein] + Malonyl-[acyl-carrier protein] => 3-Oxotetradecanoyl-[acp]. Dodecanoyl-[acyl-carrier protein] + Malonyl-[acyl-carrier protein] <=> 3-Oxotetradecanoyl-[acp] + CO2 + Acyl-carrier protein (R04726, EC 2.3.1.179). Catalysed by 3-oxoacyl-[acyl-carrier-protein] synthase II: fabF.
22) 3-Oxotetradecanoyl-[acp] => (3R)-3-Hydroxytetradecanoyl-[acyl-carrier protein]. (3R)-3-Hydroxytetradecanoyl-[acyl-carrier protein] + NADP+ <=> 3-Oxotetradecanoyl-[acp] + NADPH + H+ (R04566, EC 1.1.1.100). Catalysed by 3-oxoacyl-[acyl-carrier protein] reductase: fabG.
23) (3R)-3-Hydroxytetradecanoyl-[acyl-carrier protein] => trans-Tetradec-2-enoyl-[acp]. (3R)-3-Hydroxytetradecanoyl-[acyl-carrier protein] <=> trans-Tetradec-2-enoyl-[acp] + H2O (R04568, EC 4.2.1.59). Catalysed by 3-hydroxyacyl-[acyl-carrier-protein] dehydratase: fabZ.
24) trans-Tetradec-2-enoyl-[acp] => Tetradecanoyl-[acp]. Tetradecanoyl-[acp] + NAD+ <=> trans-Tetradec-2-enoyl-[acp] + NADH + H+ (R04966, EC 1.3.1.9). Catalysed by enoyl-[acyl-carrier protein] reductase I: fabI. Alternatively: Tetradecanoyl-[acp] + NADP+ <=> trans-Tetradec-2-enoyl-[acp] + NADPH + H+ (R04967, EC 1.3.1.10). Catalysed by enoyl-[acyl-carrier protein] reductase I: fabI.
25) Tetradecanoyl-[acp] + Malonyl-[acyl-carrier protein] => 3-Oxohexadecanoyl-[acp]. Tetradecanoyl-[acp] + Malonyl-[acyl-carrier protein] <=> 3-Oxohexadecanoyl-[acp] + CO2 + Acyl-carrier protein (R04968, EC 2.3.1.179). Catalysed by 3-oxoacyl-[acyl-carrier-protein] synthase II: fabF.
26) 3-Oxohexadecanoyl-[acp] => (3R)-3-Hydroxypalmitoyl-[acyl-carrier protein]. (3R)-3-Hydroxypalmitoyl-[acyl-carrier protein] + NADP+ <=> 3-Oxohexadecanoyl-[acp] + NADPH + H+ (R04543, EC 1.1.1.100). Catalysed by 3-oxoacyl-[acyl-carrier protein] reductase: fabG.
27) (3R)-3-Hydroxypalmitoyl-[acyl-carrier protein] => trans-Hexadec-2-enoyl-[acp]. (3R)-3-Hydroxypalmitoyl-[acyl-carrier protein] <=> trans-Hexadec-2-enoyl-[acp] + H2O (R04544, EC 4.2.1.59). Catalysed by 3-hydroxyacyl-[acyl-carrier-protein] dehydratase: fabZ.
28) trans-Hexadec-2-enoyl-[acp] => Hexadecanoyl-[acp]. Hexadecanoyl-[acp] + NAD+ <=> trans-Hexadec-2-enoyl-[acp] + NADH + H+ (R04969, EC 1.3.1.9). Catalysed by enoyl-[acyl-carrier protein] reductase I: fabI. Alternatively: Hexadecanoyl-[acp] + NADP+ <=> trans-Hexadec-2-enoyl-[acp] + NADPH + H+ (R04970, EC 1.3.1.10). Catalysed by enoyl-[acyl-carrier protein] reductase I: fabI.

[Fatty acid biosynthesis, initiation (module M00082, complete in this genome)]
1) Acetyl-CoA => Malonyl-CoA. ATP + Acetyl-CoA + HCO3- <=> ADP + Orthophosphate + Malonyl-CoA (R00742, EC 6.4.1.2). Catalysed by acetyl-CoA carboxylase, biotin carboxylase subunit: accC (KZE55_05635); acetyl-CoA carboxylase carboxyl transferase subunit alpha: KZE55_05625; acetyl-CoA carboxylase carboxyl transferase subunit beta: accD (KZE55_05630); acetyl-CoA carboxylase biotin carboxyl carrier protein: KZE55_05645.
2) Malonyl-CoA => Malonyl-[acyl-carrier protein]. Malonyl-CoA + Acyl-carrier protein <=> CoA + Malonyl-[acyl-carrier protein] (R01626, EC 2.3.1.39). Catalysed by [acyl-carrier-protein] S-malonyltransferase: KZE55_05660.
3) From the substrate of step 1: Acetyl-CoA => Acetyl-[acyl-carrier protein]. Reaction R01624. No gene is listed for this step.
4) Acetyl-[acyl-carrier protein] + Malonyl-[acyl-carrier protein] => Acetoacetyl-[acp]. Reaction R04355 (fabF), as in step 1 of module M00083.
  Alternative to steps 3-4: Acetyl-CoA + Malonyl-[acyl-carrier protein] => Acetoacetyl-[acp]. Acetyl-CoA + Malonyl-[acyl-carrier protein] <=> Acetoacetyl-[acp] + CoA + CO2 (R10707, EC 2.3.1.180). Catalysed by 3-oxoacyl-[acyl-carrier-protein] synthase III: KZE55_05670.

[Further reactions]
  3-Oxohexanoyl-CoA <=> Butanoyl-CoA + Acetyl-CoA. Acetyl-CoA + Butanoyl-CoA <=> CoA + 3-Oxohexanoyl-CoA (R01177, EC 2.3.1.9). Catalysed by acetyl-CoA C-acetyltransferase: KZE55_00620.
  Acetoacetyl-CoA <=> Acetyl-CoA. 2 Acetyl-CoA <=> CoA + Acetoacetyl-CoA (R00238, EC 2.3.1.9). Catalysed by acetyl-CoA C-acetyltransferase: KZE55_00620.
  Hexadecanoyl-[acp] => 3-Oxostearoyl-[acp]. Hexadecanoyl-[acp] + Malonyl-[acyl-carrier protein] <=> 3-Oxostearoyl-[acp] + Acyl-carrier protein + CO2 (R07762, EC 2.3.1.179). Catalysed by 3-oxoacyl-[acyl-carrier-protein] synthase II: fabF.
  3-Oxostearoyl-[acp] => (3R)-3-Hydroxyoctadecanoyl-[acyl-carrier protein]. 3-Oxostearoyl-[acp] + NADPH + H+ <=> (3R)-3-Hydroxyoctadecanoyl-[acyl-carrier protein] + NADP+ (R07763, EC 1.1.1.100). Catalysed by 3-oxoacyl-[acyl-carrier protein] reductase: fabG.
  (3R)-3-Hydroxyoctadecanoyl-[acyl-carrier protein] => (2E)-Octadecenoyl-[acp]. (3R)-3-Hydroxyoctadecanoyl-[acyl-carrier protein] <=> (2E)-Octadecenoyl-[acp] + H2O (R07764, EC 2.3.1.-, 4.2.1.-). Catalysed by 3-hydroxyacyl-[acyl-carrier-protein] dehydratase: fabZ.
  (2E)-Octadecenoyl-[acp] => Octadecanoyl-[acyl-carrier protein]. (2E)-Octadecenoyl-[acp] + NADH + H+ <=> Octadecanoyl-[acyl-carrier protein] + NAD+ (R07765, EC 1.3.1.9). Catalysed by enoyl-[acyl-carrier protein] reductase I: fabI.

[Modules complete in this genome]
  Fatty acid biosynthesis, initiation (M00082)
  Fatty acid biosynthesis, elongation (M00083)
